GintestinalisAssemblageBGS (maureencarey/paradigm): Alternate Carbon Metabolism
Organism: an organism or community that the file does not name
35 reactions and 24 genes.
The model file names no subsystems; reactions are grouped by the subsystem or pathway that their identifiers have in BiGG, VMH, KEGG or MetaCyc, so a group may be only a fragment of its pathway.

reaction | equation | compartment | EC | gene rule | PMID
Phenylpropanoate Dioxygenase | H+ + Nicotinamide adenine dinucleotide - reduced + O2 + Phenylpropanoate => Cis-3-(3-carboxyethyl)-3,5-cyclohexadiene-1,2-diol + Nicotinamide adenine dinucleotide | cytosol | 1.14.12.19 | GL50581_2357-t26_1-p1 | -
Ribokinase | ATP + D-Ribose => ADP + H+ + Alpha-D-Ribose 5-phosphate | cytosol | 2.7.1.15 | GL50581_4335-t26_1-p1 | -
Deoxyribokinase | ATP + Deoxyribose => 2-Deoxy-D-ribose 5-phosphate + ADP + H+ | cytosol | 2.7.1.15 | GL50581_4335-t26_1-p1 | -
Deoxyribose-phosphate aldolase | 2-Deoxy-D-ribose 5-phosphate => Acetaldehyde + Glyceraldehyde 3-phosphate | cytosol | 4.1.2.4 | GL50581_937-t26_1-p1 | -
Acetaldehyde condensation | 2 Acetaldehyde => R Acetoin | cytosol | - | - | -
Alcohol dehydrogenase (methanol) | Methanol + Nicotinamide adenine dinucleotide => Formaldehyde + H+ + Nicotinamide adenine dinucleotide - reduced | cytosol | 1.1.1.244 | GL50581_396-t26_1-p1 | -
L-fucose isomerase | D Arabinose => D-Ribulose | cytosol | 5.3.1.3 | GL50581_3833-t26_1-p1 | -
Dihydroxyacetone phosphotransferase | Dihydroxyacetone + Phosphoenolpyruvate => Dihydroxyacetone phosphate + Pyruvate | cytosol | 2.7.1.121 | GL50581_4299-t26_1-p1 | -
Tagatose-bisphosphate aldolase | D-Tagatose 1,6-biphosphate => Dihydroxyacetone phosphate + Glyceraldehyde 3-phosphate | cytosol | 4.1.2.40 | GL50581_4115-t26_1-p1 | -
Alcohol dehydrogenase (butanol) | Butanol + Nicotinamide adenine dinucleotide => Butanal + H+ + Nicotinamide adenine dinucleotide - reduced | cytosol | 1.1.1.- | GL50581_396-t26_1-p1 | -
Cinnamate dioxygenase | Trans-Cinnamate + H+ + Nicotinamide adenine dinucleotide - reduced + O2 => Cis-3-(3-carboxyethenyl)-3,5-cyclohexadiene-1,2-diol + Nicotinamide adenine dinucleotide | cytosol | 1.14.12.19 | GL50581_2357-t26_1-p1 | -
2,5-diketo-D-gluconate reductase | 2,5-diketo-D-gluconate + H+ + Nicotinamide adenine dinucleotide phosphate - reduced => 2-Dehydro-L-gulonate + Nicotinamide adenine dinucleotide phosphate | cytosol | - | GL50581_4007-t26_1-p1 or GL50581_954-t26_1-p1 | -
Phosphoglycolate phosphatase | 2-Phosphoglycolate + H2O => Glycolate + Phosphate | cytosol | 3.1.3.18 | GL50581_1340-t26_1-p1 or GL50581_264-t26_1-p1 | -
UDPglucose 4-epimerase | UDPglucose => UDPgalactose | cytosol | 5.1.3.2 | GL50581_2384-t26_1-p1 | -
Alcohol dehydrogenase (glycerol) | D-Glyceraldehyde + H+ + Nicotinamide adenine dinucleotide - reduced => Glycerol + Nicotinamide adenine dinucleotide | cytosol | 1.1.1.72, 1.1.1.21 | (GL50581_2728-t26_1-p1 and GL50581_396-t26_1-p1) or GL50581_396-t26_1-p1 or GL50581_4007-t26_1-p1 | -
Glycerol kinase | ATP + Glycerol => ADP + Glycerol 3-phosphate + H+ | cytosol | 2.7.1.30 | GL50581_2319-t26_1-p1 | -
Allose 6-phosphate isomerase | D-Allose 6-phosphate => Allulose 6-phosphate | cytosol | 5.3.1.6 | GL50581_4078-t26_1-p1 | -
Lacaldehyde reductase (S-propane-1,2-diol forming) | H+ + L-Lactaldehyde + Nicotinamide adenine dinucleotide - reduced => (S)-Propane-1,2-diol + Nicotinamide adenine dinucleotide | cytosol | 1.1.1.77 | GL50581_2728-t26_1-p1 or GL50581_396-t26_1-p1 | -
Phosphomannomutase | D-Mannose 1-phosphate => D-Mannose 6-phosphate | cytosol | 5.4.2.8 | GL50581_3305-t26_1-p1 or GL50581_3654-t26_1-p1 | -
Phosphopentomutase | Alpha-D-Ribose 1-phosphate => Alpha-D-Ribose 5-phosphate | cytosol | 5.4.2.2, 5.4.2.7 | GL50581_3305-t26_1-p1 or GL50581_3654-t26_1-p1 | -
Glycogen synthase  UDPGlc | UDPglucose => Glycogen C6H10O5 + H+ + UDP | cytosol | - | GL50581_1905-t26_1-p1 | -
Glucan 1 4 alpha glucosidase | Glycogen C6H10O5 + H2O => D-Glucose | cytosol | - | GL50581_1561-t26_1-p1 | -
Glycogen  starch  synthase | H2O + UDPglucose => 1 4 alpha D Glucosyl n + H+ + UDP | cytosol | - | GL50581_1905-t26_1-p1 | -
1 4 alpha glucan branching enzyme | 1 4 alpha D Glucosyl n => Glycogen C6H10O5 + H2O | cytosol | - | GL50581_275-t26_1-p1 | -
Glycine transaminase | L-Glutamate + Glyoxylate => 2-Oxoglutarate + Glycine | cytosol | 2.6.1.4, 2.6.1.44 | - | -
Maltodextrin phosphorylase (maltopentaose) | Maltopentaose + Phosphate => D-Glucose 1-phosphate + Maltotetraose | cytosol | 2.4.1.1 | GL50581_1415-t26_1-p1 | -
Phosphoglucomutase | D-Glucose 1-phosphate => D-Glucose 6-phosphate | cytosol | 5.4.2.8, 5.4.2.2, 5.4.2.5 | GL50581_3305-t26_1-p1 or GL50581_3413-t26_1-p1 or GL50581_3654-t26_1-p1 or GL50581_945-t26_1-p1 | -
Amylomaltase (maltotetraose) | Maltose + Maltotetraose => D-Glucose + Maltopentaose | cytosol | 2.4.1.25 | GL50581_2148-t26_1-p1 | -
Amylomaltase (maltopentaose) | Maltose + Maltopentaose => D-Glucose + Maltohexaose | cytosol | 2.4.1.25 | GL50581_2148-t26_1-p1 | -
Maltodextrin phosphorylase (maltohexaose) | Maltohexaose + Phosphate => D-Glucose 1-phosphate + Maltopentaose | cytosol | 2.4.1.1 | GL50581_1415-t26_1-p1 | -
Amylomaltase (maltohexaose) | Maltose + Maltohexaose => D-Glucose + Maltoheptaose | cytosol | 2.4.1.25 | GL50581_2148-t26_1-p1 | -
Maltodextrin phosphorylase (maltoheptaose) | Maltoheptaose + Phosphate => D-Glucose 1-phosphate + Maltohexaose | cytosol | 2.4.1.1 | GL50581_1415-t26_1-p1 | -
Maltodextrin glucosidase (maltotetraose) | H2O + Maltotetraose => D-Glucose + Maltotriose | cytosol | - | - | -
Amylomaltase (maltotriose) | Maltose + Maltotriose => D-Glucose + Maltotetraose | cytosol | 2.4.1.25 | GL50581_2148-t26_1-p1 | -
Maltodextrin glucosidase (maltotriose) | H2O + Maltotriose => D-Glucose + Maltose | cytosol | 3.2.1.20 | - | -